Pathway: Metabolic pathways - Burkholderia cepacia ATCC 25416 (part 8 of 11)
KEGG pathway bcep01100
Organism: Burkholderia cepacia ATCC 25416 (Prokaryotes > Bacteria > Betaproteobacteria > Burkholderia)
Derived from the reference map by orthology, which does not show that the pathway is active here.

Further reactions
  L-Cystine <=> Thiocysteine. L-Cystine + H2O <=> Pyruvate + Ammonia + Thiocysteine (R02408, EC 4.4.1.13). Catalysed by cysteine-S-conjugate beta-lyase: APZ15_13325, APZ15_13770, APZ15_22035; cysteine-S-conjugate beta-lyase: APZ15_37975.
  D-Alanine <=> D-Alanyl-D-alanine. ATP + 2 D-Alanine <=> ADP + Orthophosphate + D-Alanyl-D-alanine (R01150, EC 6.3.2.4). Catalysed by D-alanine-D-alanine ligase: APZ15_06380.
  Pyruvate <=> Mercaptopyruvate. Mercaptopyruvate + Thioredoxin <=> Hydrogen sulfide + Pyruvate + Thioredoxin disulfide (R03105, EC 2.8.1.2). Catalysed by thiosulfate/3-mercaptopyruvate sulfurtransferase: APZ15_19890.
  L-Cysteine <=> D-Cysteine (R00903, EC 5.1.1.10). Catalysed by amino-acid racemase: APZ15_15960.
  Pyruvate <=> Acetate. Pyruvate + Ubiquinone + H2O <=> Acetate + Ubiquinol + CO2 (R03145, EC 1.2.5.1). Catalysed by pyruvate dehydrogenase (quinone): APZ15_26405.
  L-Cysteine + [Enzyme]-cysteine <=> [Enzyme]-S-sulfanylcysteine. [Enzyme]-cysteine + L-Cysteine <=> [Enzyme]-S-sulfanylcysteine + L-Alanine (R07460, EC 2.8.1.7). Catalysed by cysteine desulfurase: APZ15_15870, APZ15_20740, APZ15_26995.
  Sulfoacetaldehyde <=> Acetyl phosphate. Sulfoacetaldehyde + Orthophosphate <=> Acetyl phosphate + Sulfite (R05651, EC 2.3.3.15). Catalysed by sulfoacetaldehyde acetyltransferase: APZ15_18820.
  Taurine <=> Sulfoacetaldehyde. Taurine + H2O + 2 Ferricytochrome c <=> Sulfoacetaldehyde + Ammonia + 2 Ferrocytochrome c + 2 H+ (R01685, EC 1.4.2.-). Catalysed by taurine dehydrogenase small subunit: APZ15_18815; taurine dehydrogenase large subunit: APZ15_18870.
  Phosphoenolpyruvate <=> Pyruvate. Nucleoside triphosphate + Pyruvate <=> NDP + Phosphoenolpyruvate (R02320, EC 2.7.1.40). Catalysed by pyruvate kinase: APZ15_01035.
  Oxaloacetate <=> L-Aspartate. L-Aspartate + H2O + Oxygen <=> Oxaloacetate + Ammonia + Hydrogen peroxide (R00357, EC 1.4.3.16). Catalysed by L-aspartate oxidase: APZ15_00435.
  Glyoxylate <=> Glycolate. Glycolate + NAD+ <=> Glyoxylate + NADH + H+ (R00717, EC 1.1.1.29). Catalysed by glycerate dehydrogenase: APZ15_13085.
  2-Oxoglutarate <=> Succinyl-CoA. 2-Oxoglutarate + CoA + NAD+ <=> Succinyl-CoA + CO2 + NADH + H+ (R08549, EC 1.2.1.105). Catalysed by 2-oxoglutarate dehydrogenase E1 component: sucA; dihydrolipoyl dehydrogenase: APZ15_09900, APZ15_11385, APZ15_15915, APZ15_37905; 2-oxoglutarate dehydrogenase E2 component (dihydrolipoamide succinyltransferase): APZ15_11380.
  L-Glutamine <=> D-Glutamine (R00579, EC 5.1.1.10). Catalysed by amino-acid racemase: APZ15_15960.
  trans,trans-Farnesyl diphosphate <=> Squalene. 2 trans,trans-Farnesyl diphosphate + NADPH + H+ <=> Squalene + 2 Diphosphate + NADP+ (R06223, EC 2.5.1.21). Catalysed by farnesyl-diphosphate farnesyltransferase: APZ15_17670.
  Long-chain acyl-[acyl-carrier protein] <=> 5'-Methylthioadenosine. Acyl-[acyl-carrier protein] + S-Adenosyl-L-methionine <=> Acyl-carrier protein + 5'-Methylthioadenosine + N-Acyl-L-homoserine lactone (R08940, EC 2.3.1.184). Catalysed by acyl homoserine lactone synthase: APZ15_29380.
  Succinate semialdehyde <=> 2,4-Dihydroxyhept-2-enedioate. Succinate semialdehyde + Pyruvate <=> 2,4-Dihydroxyhept-2-enedioate (R01647, EC 4.1.2.52). Catalysed by 4-hydroxy-2-oxoheptanedioate aldolase: APZ15_17805.
  2-Methylpropanoyl-CoA <=> 2-Methylprop-2-enoyl-CoA. 2-Methylpropanoyl-CoA + Acceptor <=> 2-Methylprop-2-enoyl-CoA + Reduced acceptor (R02661, EC 1.3.8.7). Catalysed by acyl-CoA dehydrogenase: APZ15_12915, APZ15_17935, APZ15_25690, APZ15_34310.
  2-Methylprop-2-enoyl-CoA <=> (S)-3-Hydroxyisobutyryl-CoA. 2-Methylprop-2-enoyl-CoA + H2O <=> (S)-3-Hydroxyisobutyryl-CoA (R04224, EC 4.2.1.17). Catalysed by enoyl-CoA hydratase: APZ15_06275.
  (S)-3-Hydroxyisobutyrate <=> (S)-Methylmalonate semialdehyde. (S)-3-Hydroxyisobutyrate + NAD+ <=> (S)-Methylmalonate semialdehyde + NADH + H+ (R05066, EC 1.1.1.31). Catalysed by 3-hydroxyisobutyrate dehydrogenase: APZ15_14865, APZ15_18980, APZ15_28150.
  (S)-Methylmalonate semialdehyde <=> Propanoyl-CoA. (S)-Methylmalonate semialdehyde + CoA + NAD+ <=> Propanoyl-CoA + CO2 + NADH + H+ (R00935, EC 1.2.1.27). Catalysed by malonate-semialdehyde dehydrogenase (acetylating) / methylmalonate-semialdehyde dehydrogenase: APZ15_10995, APZ15_18975, APZ15_28145, APZ15_32245.
  (S)-Methylmalonate semialdehyde <=> Methylmalonate. (S)-Methylmalonate semialdehyde + NAD+ + H2O <=> Methylmalonate + NADH + H+ (R03869, EC 1.2.1.3). Catalysed by aldehyde dehydrogenase (NAD+): APZ15_13655, APZ15_17385, APZ15_23675, APZ15_27040, APZ15_33755, APZ15_34880, APZ15_38300.
  (S)-Methylmalonate semialdehyde <=> L-3-Aminoisobutanoate. L-Alanine + (S)-Methylmalonate semialdehyde <=> Pyruvate + L-3-Aminoisobutanoate (R04187, EC 2.6.1.18). Catalysed by beta-alanine--pyruvate transaminase: APZ15_32250.
  2-Methylpropanoyl-CoA <=> [Dihydrolipoyllysine-residue (2-methylpropanoyl)transferase] S-(2-methylpropanoyl)dihydrolipoyllysine. 2-Methylpropanoyl-CoA + Enzyme N6-(dihydrolipoyl)lysine <=> CoA + [Dihydrolipoyllysine-residue (2-methylpropanoyl)transferase] S-(2-methylpropanoyl)dihydrolipoyllysine (R02662, EC 2.3.1.168). Catalysed by 2-oxoisovalerate dehydrogenase E2 component (dihydrolipoyl transacylase): APZ15_09895.
  D-Phenylalanine <=> Phenylpyruvate. D-Phenylalanine + H2O + Quinone <=> Phenylpyruvate + Ammonia + Hydroquinone (R01374, EC 1.4.5.1). Catalysed by D-amino-acid dehydrogenase: APZ15_05645, APZ15_09025.
  Phenylpyruvate <=> 2-Hydroxyphenylacetate. Phenylpyruvate + Oxygen <=> 2-Hydroxyphenylacetate + CO2 (R01372, EC 1.13.11.27). Catalysed by 4-hydroxyphenylpyruvate dioxygenase: APZ15_05160, APZ15_31815.
  L-Phenylalanine <=> 2-Phenylacetamide. L-Phenylalanine + Oxygen <=> 2-Phenylacetamide + CO2 + H2O (R00690, EC 1.13.12.9). Catalysed by phenylalanine 2-monooxygenase: APZ15_35535.
  2-Phenylacetamide <=> Phenylacetic acid. 2-Phenylacetamide + H2O <=> Phenylacetic acid + Ammonia (R02540, EC 3.5.1.4). Catalysed by amidase: APZ15_04940, APZ15_17535, amiE (APZ15_18090), APZ15_21255, APZ15_21810, APZ15_29575, APZ15_38015.
  Phenylacetic acid <=> Phenylacetaldehyde. Phenylacetaldehyde + NAD+ + H2O <=> Phenylacetic acid + NADH + H+ (R02536, EC 1.2.1.39). Catalysed by phenylacetaldehyde dehydrogenase: APZ15_27620, APZ15_29005.
  Benzene-1,2,4-triol <=> 2-Maleylacetate. Benzene-1,2,4-triol + Oxygen <=> 2-Maleylacetate (R03891, EC 1.13.11.37). Catalysed by hydroxyquinol 1,2-dioxygenase: APZ15_10465.
  Benzene-1,2,4-triol <=> 3-Hydroxy-cis,cis-muconate. Benzene-1,2,4-triol + Oxygen <=> 3-Hydroxy-cis,cis-muconate (R04061, EC 1.13.11.37). Catalysed by hydroxyquinol 1,2-dioxygenase: APZ15_10465.
  2,5-Dihydroxybenzoate <=> Maleylpyruvate. 2,5-Dihydroxybenzoate + Oxygen <=> Maleylpyruvate (R02656, EC 1.13.11.4). Catalysed by gentisate 1,2-dioxygenase: APZ15_18325.
  3-Fumarylpyruvate <=> Fumarate + Pyruvate. 3-Fumarylpyruvate + H2O <=> Fumarate + Pyruvate (R01085, EC 3.7.1.20, 3.7.1.5). Catalysed by acylpyruvate hydrolase: APZ15_38010; fumarylpyruvate hydrolase: APZ15_18320, APZ15_30535.
  L-Phenylalanine <=> N-Acetyl-L-phenylalanine. Acetyl-CoA + L-Phenylalanine <=> CoA + N-Acetyl-L-phenylalanine (R00693, EC 2.3.1.53). Catalysed by L-phenylalanine/L-methionine N-acetyltransferase: APZ15_24115.
  L-Phenylalanine <=> 2-Phenylacetamide. L-Phenylalanine + Oxygen <=> 2-Phenylacetamide + CO2 (R00698, EC 1.11.1.21). Catalysed by catalase-peroxidase: APZ15_07215.
  L-Phenylalanine <=> L-Tyrosine. Tetrahydrobiopterin + L-Phenylalanine + Oxygen <=> Dihydrobiopterin + L-Tyrosine + H2O (R01795, EC 1.14.16.1). Catalysed by phenylalanine-4-hydroxylase: APZ15_04330.
  L-Tyrosine + 3,4-Dihydroxy-L-phenylalanine <=> Dopaquinone. 3,4-Dihydroxy-L-phenylalanine + L-Tyrosine + Oxygen <=> Dopaquinone + 3,4-Dihydroxy-L-phenylalanine + H2O (R02078, EC 1.14.18.1). Catalysed by tyrosinase: APZ15_36815.
  4-Hydroxyphenylacetaldehyde <=> 4-Hydroxyphenylacetate. 4-Hydroxyphenylacetaldehyde + NAD+ + H2O <=> 4-Hydroxyphenylacetate + NADH + H+ (R02695, EC 1.2.1.39). Catalysed by phenylacetaldehyde dehydrogenase: APZ15_27620, APZ15_29005.
  4-Hydroxyphenylacetate <=> 3,4-Dihydroxyphenylacetate. 4-Hydroxyphenylacetate + Oxygen + NADH + H+ <=> 3,4-Dihydroxyphenylacetate + NAD+ + H2O (R02698, EC 1.14.14.9). Catalysed by 4-hydroxyphenylacetate 3-monooxygenase: APZ15_20730; flavin reductase (NADH): APZ15_21270.
  Mandelonitrile <=> Prunasin. Prunasin + H2O <=> Mandelonitrile + D-Glucose (R02558, EC 3.2.1.21). Catalysed by beta-glucosidase: APZ15_17365, APZ15_18030.
  Prunasin <=> Amygdalin. Prunasin + D-Glucose <=> Amygdalin + H2O (R02985, EC 3.2.1.21). Catalysed by beta-glucosidase: APZ15_17365, APZ15_18030.
  Quercetin <=> Isoquercitrin. Isoquercitrin + H2O <=> Quercetin + beta-D-Glucose (R13065, EC 3.2.1.21). Catalysed by beta-glucosidase: APZ15_17365, APZ15_18030.
  Feruloyl-CoA <=> 4-Hydroxy-3-methoxyphenyl-beta-hydroxypropanoyl-CoA. Feruloyl-CoA + H2O <=> 4-Hydroxy-3-methoxyphenyl-beta-hydroxypropanoyl-CoA (R05772, EC 4.1.2.61). Catalysed by feruloyl-CoA hydratase/lyase: APZ15_24560.
  4-Hydroxy-3-methoxyphenyl-beta-hydroxypropanoyl-CoA <=> 4-Hydroxy-3-methoxy-benzaldehyde. 4-Hydroxy-3-methoxyphenyl-beta-hydroxypropanoyl-CoA <=> 4-Hydroxy-3-methoxy-benzaldehyde + Acetyl-CoA (R05773, EC 4.1.2.61). Catalysed by feruloyl-CoA hydratase/lyase: APZ15_24560.
  4-Hydroxy-3-methoxy-benzaldehyde <=> Vanillate. 4-Hydroxy-3-methoxy-benzaldehyde + NAD+ + H2O <=> Vanillate + NADH + H+ (R05699, EC 1.2.1.67). Catalysed by vanillin dehydrogenase: APZ15_24555.
  Ferulate <=> Feruloyl-CoA. Ferulate + CoA + ATP <=> Feruloyl-CoA + Products of ATP breakdown (R05744, EC 6.2.1.34). Catalysed by trans-feruloyl-CoA synthase: APZ15_24550.
  4-Coumaryl alcohol <=> p-Hydroxyphenyl lignin (R04007, EC 1.11.1.21). Catalysed by catalase-peroxidase: APZ15_07215.
  Coniferyl alcohol <=> Guaiacyl lignin (R02596, EC 1.11.1.21). Catalysed by catalase-peroxidase: APZ15_07215.
  Sinapyl alcohol <=> Syringyl lignin (R03919, EC 1.11.1.21). Catalysed by catalase-peroxidase: APZ15_07215.
  Itaconate <=> Itaconyl-CoA. ATP + Itaconate + CoA <=> ADP + Orthophosphate + Itaconyl-CoA (R02404, EC 6.2.1.5). Catalysed by succinyl-CoA synthetase alpha subunit: APZ15_01120; succinyl-CoA synthetase beta subunit: sucC.
  Glycerone phosphate <=> Methylglyoxal. Glycerone phosphate <=> Methylglyoxal + Orthophosphate (R01016, EC 4.2.3.3). Catalysed by methylglyoxal synthase: APZ15_16800.
  2-Deoxy-5-keto-D-gluconic acid 6-phosphate <=> 2-Deoxy-5-keto-D-gluconic acid. 2-Deoxy-5-keto-D-gluconic acid + ATP <=> 2-Deoxy-5-keto-D-gluconic acid 6-phosphate + ADP (R05661, EC 2.7.1.92). Catalysed by 5-dehydro-2-deoxygluconokinase: APZ15_10950.
  D-Ribulose 5-phosphate <=> D-Ribulose. ATP + D-Ribulose <=> ADP + D-Ribulose 5-phosphate (R01526, EC 2.7.1.16). Catalysed by ribulokinase: APZ15_28795.
  GTP <=> Guanosine 3'-diphosphate 5'-triphosphate. ATP + GTP <=> AMP + Guanosine 3'-diphosphate 5'-triphosphate (R00429, EC 2.7.6.5). Catalysed by GTP pyrophosphokinase: APZ15_11195; GTP diphosphokinase / guanosine-3',5'-bis(diphosphate) 3'-diphosphatase: APZ15_08675, APZ15_33155.
  Guanosine 3'-diphosphate 5'-triphosphate <=> Guanosine 3',5'-bis(diphosphate). Guanosine 3'-diphosphate 5'-triphosphate + H2O <=> Guanosine 3',5'-bis(diphosphate) + Orthophosphate (R03409, EC 3.6.1.11, 3.6.1.40). Catalysed by exopolyphosphatase / guanosine-5'-triphosphate,3'-diphosphate pyrophosphatase: APZ15_10245.
  Guanosine 3',5'-bis(diphosphate) <=> GDP. Guanosine 3',5'-bis(diphosphate) + H2O <=> GDP + Diphosphate (R00336, EC 3.1.7.2). Catalysed by GTP diphosphokinase / guanosine-3',5'-bis(diphosphate) 3'-diphosphatase: APZ15_08675, APZ15_33155.
  GDP <=> GTP. GTP + Pyruvate <=> GDP + Phosphoenolpyruvate (R00430, EC 2.7.1.40). Catalysed by pyruvate kinase: APZ15_01035.
  Guanine <=> GMP. GMP + Diphosphate <=> Guanine + 5-Phospho-alpha-D-ribose 1-diphosphate (R01229, EC 2.4.2.8). Catalysed by hypoxanthine phosphoribosyltransferase: APZ15_06515.
  Xanthine <=> Xanthosine 5'-phosphate. Xanthosine 5'-phosphate + Diphosphate <=> Xanthine + 5-Phospho-alpha-D-ribose 1-diphosphate (R02142, EC 2.4.2.8). Catalysed by hypoxanthine phosphoribosyltransferase: APZ15_06515.
  Xanthosine 5'-phosphate <=> Xanthosine. Xanthosine 5'-phosphate + H2O <=> Xanthosine + Orthophosphate (R02719, EC 3.1.3.5). Catalysed by 5'-nucleotidase: APZ15_27100; 5'/3'-nucleotidase: APZ15_14070, APZ15_26100.
  Xanthosine <=> Xanthine. Xanthosine + Orthophosphate <=> Xanthine + alpha-D-Ribose 1-phosphate (R02297, EC 2.4.2.1). Catalysed by purine/pyrimidine-nucleoside phosphorylase: APZ15_30395.
  dGTP <=> dGMP. dGTP + H2O <=> dGMP + Diphosphate (R01855, EC 3.6.1.-). Catalysed by XTP/dITP diphosphohydrolase: APZ15_08650.
  dGTP <=> Deoxyguanosine. dGTP + H2O <=> Deoxyguanosine + Triphosphate (R01856, EC 3.1.5.1). Catalysed by dGTPase: APZ15_00265, APZ15_05565.
  Deoxyguanosine <=> dGMP. dGMP + H2O <=> Deoxyguanosine + Orthophosphate (R01968, EC 3.1.3.5). Catalysed by 5'-nucleotidase: APZ15_27100; 5'/3'-nucleotidase: APZ15_14070, APZ15_26100.
  Dihydrofolate <=> Folate. Dihydrofolate + NAD+ <=> Folate + NADH + H+ (R02235, EC 1.5.1.3). Catalysed by dihydrofolate reductase: APZ15_09115.
  Folate <=> Tetrahydrofolate. Tetrahydrofolate + 2 NAD+ <=> Folate + 2 NADH + 2 H+ (R00937, EC 1.5.1.3). Catalysed by dihydrofolate reductase: APZ15_09115.
  Tetrahydrofolate <=> 10-Formyltetrahydrofolate. 10-Formyltetrahydrofolate + H2O <=> Formate + Tetrahydrofolate (R00944, EC 3.5.1.10). Catalysed by formyltetrahydrofolate deformylase: purU (APZ15_01770), APZ15_27530.
  Folinic acid <=> 5,10-Methenyltetrahydrofolate. ATP + Folinic acid + H+ <=> ADP + Orthophosphate + 5,10-Methenyltetrahydrofolate (R02301, EC 6.3.3.2). Catalysed by 5-formyltetrahydrofolate cyclo-ligase: APZ15_03080.
  Tetrahydrofolate <=> 10-Formyltetrahydrofolate. L-Methionyl-tRNA + 10-Formyltetrahydrofolate <=> Tetrahydrofolate + N-Formylmethionyl-tRNA (R03940, EC 2.1.2.9). Catalysed by methionyl-tRNA formyltransferase: APZ15_03550, APZ15_14260.
  Tetrahydrofolate <=> 5,10-Methenyltetrahydrofolate. 5'-Phosphoribosylglycinamide + 5,10-Methenyltetrahydrofolate + H2O <=> 5'-Phosphoribosyl-N-formylglycinamide + Tetrahydrofolate (R04326, EC 2.1.2.2). Catalysed by phosphoribosylglycinamide formyltransferase 1: APZ15_00465.
  Folate <=> Tetrahydrofolate. Tetrahydrofolate + 2 NADP+ <=> Folate + 2 NADPH + 2 H+ (R00940, EC 1.5.1.3). Catalysed by dihydrofolate reductase: APZ15_09115.
  Dihydrofolate <=> Folate. Dihydrofolate + NADP+ <=> Folate + NADPH + H+ (R02236, EC 1.5.1.3). Catalysed by dihydrofolate reductase: APZ15_09115.
  L-Methionine <=> Methanethiol. O-Acetyl-L-homoserine + Methanethiol <=> L-Methionine + Acetate (R00651, EC 2.5.1.49). Catalysed by O-acetylhomoserine (thiol)-lyase: APZ15_20800.
  Methanethiol <=> Hydrogen sulfide. Methanethiol + Oxygen + H2O <=> Hydrogen sulfide + Formaldehyde + Hydrogen peroxide (R01851, EC 1.8.3.4). Catalysed by methanethiol oxidase: APZ15_00780.
  Thiosulfate <=> Sulfite. Thiosulfate + Cyanide ion <=> Sulfite + Thiocyanate (R01931, EC 2.8.1.1). Catalysed by thiosulfate/3-mercaptopyruvate sulfurtransferase: APZ15_19890.
  P1,P4-Bis(5'-adenosyl)tetraphosphate <=> ADP. P1,P4-Bis(5'-adenosyl)tetraphosphate + H2O <=> 2 ADP (R00125, EC 3.6.1.41). Catalysed by bis(5'-nucleosyl)-tetraphosphatase (symmetrical): APZ15_08055.
  AMP <=> Adenine. AMP + H2O <=> Adenine + D-Ribose 5-phosphate (R00182, EC 3.2.2.4). Catalysed by AMP nucleosidase: APZ15_19935.
  AMP <=> Adenosine. ATP + Adenosine <=> ADP + AMP (R00185, EC 2.7.1.20). Catalysed by adenosine kinase: APZ15_06560.
  Adenosine <=> Adenine. Adenosine + Orthophosphate <=> Adenine + alpha-D-Ribose 1-phosphate (R01561, EC 2.4.2.1). Catalysed by purine-nucleoside/S-methyl-5'-thioadenosine phosphorylase / adenosine deaminase: APZ15_13910; purine/pyrimidine-nucleoside phosphorylase: APZ15_30395.
  AMP <=> Adenine. AMP + Diphosphate <=> Adenine + 5-Phospho-alpha-D-ribose 1-diphosphate (R00190, EC 2.4.2.7). Catalysed by adenine phosphoribosyltransferase: APZ15_01785.
  3',5'-Cyclic AMP <=> AMP. 3',5'-Cyclic AMP + H2O <=> AMP (R00191, EC 3.1.4.53). Catalysed by 3',5'-cyclic-AMP phosphodiesterase: APZ15_09850.
  dATP <=> dADP. dATP + Pyruvate <=> dADP + Phosphoenolpyruvate (R01138, EC 2.7.1.40). Catalysed by pyruvate kinase: APZ15_01035.
  dADP <=> dAMP. ATP + dAMP <=> ADP + dADP (R01547, EC 2.7.4.3). Catalysed by adenylate kinase: APZ15_00650.
  dAMP <=> Deoxyadenosine. dAMP + H2O <=> Deoxyadenosine + Orthophosphate (R02088, EC 3.1.3.5). Catalysed by 5'-nucleotidase: APZ15_27100; 5'/3'-nucleotidase: APZ15_14070, APZ15_26100.
  Sulfite <=> Sulfate. Sulfite + Quinone + H2O <=> Sulfate + Hydroquinone (R11487, EC 1.8.5.6). Catalysed by sulfite dehydrogenase (quinone) subunit SoeA: APZ15_18860; sulfite dehydrogenase (quinone) subunit SoeB: APZ15_18855; sulfite dehydrogenase (quinone) subunit SoeC: APZ15_18850.
  Dimethyl sulfone <=> Methanesulfonic acid. Dimethyl sulfone + 2 Reduced FMN + 2 Oxygen <=> Methanesulfonic acid + Formaldehyde + 2 FMN + 2 H2O (R10203, EC 1.14.14.35). Catalysed by dimethylsulfone monooxygenase: APZ15_33430.
  Methanesulfonic acid <=> Sulfite. Methanesulfonic acid + Reduced FMN + Oxygen <=> FMN + Sulfite + H2O + Formaldehyde (R10206, EC 1.14.14.34, 1.14.14.5). Catalysed by FMN reductase: APZ15_22550, APZ15_33425; alkanesulfonate monooxygenase: APZ15_11675, APZ15_17700, APZ15_21700, APZ15_31475.
  L-Methionine <=> Methanethiol. L-Methionine + H2O <=> Methanethiol + Ammonia + 2-Oxobutanoate (R00654, EC 4.4.1.11). Catalysed by methionine-gamma-lyase: APZ15_26650.
  L-Methionine <=> L-Methionine S-oxide. L-Methionine + Thioredoxin disulfide + H2O <=> L-Methionine S-oxide + Thioredoxin (R02025, EC 1.8.4.14). Catalysed by L-methionine (R)-S-oxide reductase: APZ15_09475.
  Cob(I)yrinate a,c diamide <=> Adenosyl cobyrinate a,c diamide. Cob(I)yrinate a,c diamide + ATP <=> Adenosyl cobyrinate a,c diamide + Triphosphate (R05220, EC 2.5.1.17). Catalysed by cob(I)alamin adenosyltransferase: APZ15_07265; cob(I)alamin adenosyltransferase: APZ15_12840.
  1-(5'-Phosphoribosyl)-5-amino-4-imidazolecarboxamide <=> 5-Amino-4-imidazolecarboxyamide. 1-(5'-Phosphoribosyl)-5-amino-4-imidazolecarboxamide + Diphosphate <=> 5-Amino-4-imidazolecarboxyamide + 5-Phospho-alpha-D-ribose 1-diphosphate (R04378, EC 2.4.2.7). Catalysed by adenine phosphoribosyltransferase: APZ15_01785.
  Hypoxanthine <=> Adenine. Adenine + H2O <=> Hypoxanthine + Ammonia (R01244, EC 3.5.4.2). Catalysed by adenine deaminase: APZ15_08795.
  IMP <=> Hypoxanthine. IMP + Diphosphate <=> Hypoxanthine + 5-Phospho-alpha-D-ribose 1-diphosphate (R01132, EC 2.4.2.8). Catalysed by hypoxanthine phosphoribosyltransferase: APZ15_06515.
  Dimethylallyl diphosphate <=> tRNA containing 6-isopentenyladenosine. Dimethylallyl diphosphate + tRNA adenine <=> Diphosphate + tRNA containing 6-isopentenyladenosine (R01122, EC 2.5.1.75). Catalysed by tRNA dimethylallyltransferase: APZ15_07410.
  3-Methyl-2-oxobutanoic acid <=> L-Valine. L-Valine + Pyruvate <=> 3-Methyl-2-oxobutanoic acid + L-Alanine (R01215, EC 2.6.1.66). Catalysed by alanine-synthesizing transaminase: APZ15_14230.
  3-Methyl-2-oxobutanoic acid <=> [Dihydrolipoyllysine-residue (2-methylpropanoyl)transferase] S-(2-methylpropanoyl)dihydrolipoyllysine. 3-Methyl-2-oxobutanoic acid + Enzyme N6-(lipoyl)lysine <=> [Dihydrolipoyllysine-residue (2-methylpropanoyl)transferase] S-(2-methylpropanoyl)dihydrolipoyllysine + CO2 (R01701, EC 1.2.4.4). Catalysed by 2-oxoisovalerate dehydrogenase E1 component subunit alpha: APZ15_09885; 2-oxoisovalerate dehydrogenase E1 component subunit beta: APZ15_09890.
  2-Oxobutanoate <=> 2-(alpha-Hydroxypropyl)thiamine diphosphate. 2-Oxobutanoate + Thiamin diphosphate <=> 2-(alpha-Hydroxypropyl)thiamine diphosphate + CO2 (R10996, EC 1.2.4.4). Catalysed by 2-oxoisovalerate dehydrogenase E1 component subunit alpha: APZ15_09885; 2-oxoisovalerate dehydrogenase E1 component subunit beta: APZ15_09890.
  2-(alpha-Hydroxypropyl)thiamine diphosphate <=> Enzyme N6-(S-propyldihydrolipoyl)lysine. 2-(alpha-Hydroxypropyl)thiamine diphosphate + Enzyme N6-(lipoyl)lysine <=> Enzyme N6-(S-propyldihydrolipoyl)lysine + Thiamin diphosphate (R10997, EC 1.2.4.4). Catalysed by 2-oxoisovalerate dehydrogenase E1 component subunit alpha: APZ15_09885; 2-oxoisovalerate dehydrogenase E1 component subunit beta: APZ15_09890.
  (S)-3-Methyl-2-oxopentanoic acid <=> [Dihydrolipoyllysine-residue (2-methylpropanoyl)transferase] S-(2-methylbutanoyl)dihydrolipoyllysine. (S)-3-Methyl-2-oxopentanoic acid + Enzyme N6-(lipoyl)lysine <=> [Dihydrolipoyllysine-residue (2-methylpropanoyl)transferase] S-(2-methylbutanoyl)dihydrolipoyllysine + CO2 (R04225, EC 1.2.4.4). Catalysed by 2-oxoisovalerate dehydrogenase E1 component subunit alpha: APZ15_09885; 2-oxoisovalerate dehydrogenase E1 component subunit beta: APZ15_09890.
  (S)-2-Methylbutanoyl-CoA <=> [Dihydrolipoyllysine-residue (2-methylpropanoyl)transferase] S-(2-methylbutanoyl)dihydrolipoyllysine. (S)-2-Methylbutanoyl-CoA + Enzyme N6-(dihydrolipoyl)lysine <=> CoA + [Dihydrolipoyllysine-residue (2-methylpropanoyl)transferase] S-(2-methylbutanoyl)dihydrolipoyllysine (R03174, EC 2.3.1.168). Catalysed by 2-oxoisovalerate dehydrogenase E2 component (dihydrolipoyl transacylase): APZ15_09895.
  alpha-D-Glucose <=> D-Fructose (R00878, EC 5.3.1.5). Catalysed by xylose isomerase: APZ15_34610.
  D-Fructose <=> D-Fructose 6-phosphate. ATP + D-Fructose <=> ADP + D-Fructose 6-phosphate (R00760, EC 2.7.1.4). Catalysed by fructokinase: APZ15_00885, APZ15_02780, APZ15_11535.
  D-Fructose 1-phosphate <=> Glycerone phosphate. D-Fructose 1-phosphate <=> Glycerone phosphate + D-Glyceraldehyde (R02568, EC 4.1.2.13). Catalysed by fructose-bisphosphate aldolase, class II: APZ15_01030.
  D-Mannose <=> D-Mannose 6-phosphate. Protein N(pi)-phospho-L-histidine + D-Mannose <=> Protein histidine + D-Mannose 6-phosphate (R02630, EC 2.7.1.191). Catalysed by mannose PTS system EIIA component: APZ15_02190.
  alpha-D-Glucose <=> beta-D-Glucose (R01602, EC 5.1.3.3). Catalysed by aldose 1-epimerase: APZ15_06680, APZ15_34600.
  beta-D-Glucose <=> beta-D-Glucose 6-phosphate. ATP + beta-D-Glucose <=> ADP + beta-D-Glucose 6-phosphate (R01600, EC 2.7.1.2). Catalysed by glucokinase: APZ15_08490.
  CTP <=> CMP. CTP + H2O <=> CMP + Diphosphate (R00515, EC 3.6.1.-). Catalysed by nucleoside triphosphate pyrophosphatase: APZ15_16845.
  CMP <=> Cytidine. CMP + H2O <=> Cytidine + Orthophosphate (R00511, EC 3.1.3.5). Catalysed by 5'-nucleotidase: APZ15_27100; 5'/3'-nucleotidase: APZ15_14070, APZ15_26100.
  Cytidine <=> Uridine. Cytidine + H2O <=> Uridine + Ammonia (R01878, EC 3.5.4.5). Catalysed by cytidine deaminase: APZ15_33020.
  Uracil <=> Cytosine. Cytosine + H2O <=> Uracil + Ammonia (R00974, EC 3.5.4.1). Catalysed by cytosine/creatinine deaminase: APZ15_28430.
  Cytidine <=> Cytosine. Cytidine + Orthophosphate <=> Cytosine + alpha-D-Ribose 1-phosphate (R02296, EC 2.4.2.2). Catalysed by purine/pyrimidine-nucleoside phosphorylase: APZ15_30395.
  CDP <=> CMP. ATP + CMP <=> ADP + CDP (R00512, EC 2.7.4.25). Catalysed by CMP/dCMP kinase: APZ15_08930.
  dCTP <=> dUTP. dCTP + H2O <=> dUTP + Ammonia (R02325, EC 3.5.4.13). Catalysed by dCTP deaminase: dcd (APZ15_17460).
  dUDP <=> dUMP. ATP + dUMP <=> ADP + dUDP (R02098, EC 2.7.4.9). Catalysed by dTMP kinase: tmk.
  L-Pipecolate <=> Delta1-Piperideine-2-carboxylate. L-Pipecolate + NAD+ <=> Delta1-Piperideine-2-carboxylate + NADH + H+ (R02201, EC 1.5.1.1). Catalysed by 1-piperideine-2-carboxylate/1-pyrroline-2-carboxylate reductase [NAD(P)H]: APZ15_32020.
  L-Serine <=> D-Serine (R00589, EC 5.1.1.10). Catalysed by amino-acid racemase: APZ15_15960.
  D-Serine <=> Pyruvate. D-Serine <=> Pyruvate + Ammonia (R00221, EC 4.3.1.18). Catalysed by D-serine dehydratase: APZ15_30705.
  L-Serine <=> Dehydroalanine. L-Serine <=> Dehydroalanine + H2O (R00590, EC 4.3.1.17). Catalysed by L-serine dehydratase: APZ15_04650, APZ15_22365; L-serine/L-threonine ammonia-lyase: APZ15_09995.
  L-Serine <=> 5,10-Methylenetetrahydromethanopterin. L-Serine + 5,6,7,8-Tetrahydromethanopterin <=> 5,10-Methylenetetrahydromethanopterin + Glycine + H2O (R09099, EC 2.1.2.1). Catalysed by glycine hydroxymethyltransferase: glyA.
  D-Glycerate <=> 2-Hydroxy-3-oxopropanoate. D-Glycerate + NAD+ <=> 2-Hydroxy-3-oxopropanoate + NADH + H+ (R01745, EC 1.1.1.60). Catalysed by 2-hydroxy-3-oxopropionate reductase: APZ15_14350.
  D-Glycerate <=> 2-Hydroxy-3-oxopropanoate. D-Glycerate + NADP+ <=> 2-Hydroxy-3-oxopropanoate + NADPH + H+ (R01747, EC 1.1.1.60). Catalysed by 2-hydroxy-3-oxopropionate reductase: APZ15_14350.
  Chitin <=> N-Acetyl-D-glucosamine. Chitin + H2O <=> N-Acetyl-D-glucosamine + Chitin (R01206, EC 3.2.1.14). Catalysed by chitinase: APZ15_12925, APZ15_24280, APZ15_34480.
  N-Acetyl-D-glucosamine <=> N-Acetyl-alpha-D-glucosamine 1-phosphate. N-Acetyl-D-glucosamine + ATP <=> N-Acetyl-alpha-D-glucosamine 1-phosphate + ADP (R08968, EC 2.7.1.162, 2.7.1.-). Catalysed by N-acetylmuramate 1-kinase: APZ15_01420.
  Chitin <=> Chitobiose. Chitin + H2O <=> Chitobiose + Chitin (R02334, EC 3.2.1.14). Catalysed by chitinase: APZ15_12925, APZ15_24280, APZ15_34480.
  Chitobiose <=> N-Acetyl-D-glucosamine. Chitobiose + H2O <=> 2 N-Acetyl-D-glucosamine (R00022, EC 3.2.1.52). Catalysed by beta-N-acetylhexosaminidase: APZ15_09400; hexosaminidase: APZ15_01965.
  Uroporphyrinogen I <=> Coproporphyrinogen I. Uroporphyrinogen I <=> Coproporphyrinogen I + 4 CO2 (R04972, EC 4.1.1.37). Catalysed by uroporphyrinogen decarboxylase: APZ15_04480.
  Protoporphyrin <=> Magnesium protoporphyrin. ATP + Protoporphyrin + Magnesium cation + H2O <=> ADP + Orthophosphate + Magnesium protoporphyrin + 2 H+ (R03877, EC 6.6.1.1). Catalysed by magnesium chelatase subunit I: APZ15_12870.
  Heme <=> Heme O. Heme + H2O + trans,trans-Farnesyl diphosphate <=> Heme O + Diphosphate (R07411, EC 2.5.1.141). Catalysed by heme o synthase: APZ15_02070.
  L-Proline <=> 1-Pyrroline-2-carboxylate. L-Proline + NAD+ <=> 1-Pyrroline-2-carboxylate + NADH + H+ (R01246, EC 1.5.1.1). Catalysed by 1-piperideine-2-carboxylate/1-pyrroline-2-carboxylate reductase [NAD(P)H]: APZ15_32020.
  L-Proline <=> 1-Pyrroline-2-carboxylate. L-Proline + NADP+ <=> 1-Pyrroline-2-carboxylate + NADPH + H+ (R01249, EC 1.5.1.1). Catalysed by 1-piperideine-2-carboxylate/1-pyrroline-2-carboxylate reductase [NAD(P)H]: APZ15_32020.
  Hydroxyproline <=> L-1-Pyrroline-3-hydroxy-5-carboxylate. Hydroxyproline + NAD+ <=> L-1-Pyrroline-3-hydroxy-5-carboxylate + NADH + H+ (R03291, EC 1.5.1.2). Catalysed by pyrroline-5-carboxylate reductase: APZ15_07235.
  Hydroxyproline <=> L-1-Pyrroline-3-hydroxy-5-carboxylate. Hydroxyproline + NADP+ <=> L-1-Pyrroline-3-hydroxy-5-carboxylate + NADPH + H+ (R03293, EC 1.5.1.2). Catalysed by pyrroline-5-carboxylate reductase: APZ15_07235.
  L-Proline <=> D-Proline (R01255, EC 5.1.1.4). Catalysed by proline racemase: APZ15_32005.
  alpha-D-Ribose 1-phosphate <=> D-Ribose 5-phosphate (R01057, EC 5.4.2.2). Catalysed by phosphomannomutase / phosphoglucomutase: APZ15_08165.
  UMP <=> UTP. UTP + H2O <=> UMP + Diphosphate (R00662, EC 3.6.1.-). Catalysed by nucleoside triphosphate pyrophosphatase: APZ15_16845.
  UMP <=> Uridine. UMP + H2O <=> Uridine + Orthophosphate (R00963, EC 3.1.3.5). Catalysed by 5'-nucleotidase: APZ15_27100; 5'/3'-nucleotidase: APZ15_14070, APZ15_26100.
  UMP <=> Uracil. UMP + Diphosphate <=> Uracil + 5-Phospho-alpha-D-ribose 1-diphosphate (R00966, EC 2.4.2.9). Catalysed by uracil phosphoribosyltransferase: APZ15_16810; pyrimidine operon attenuation protein / uracil phosphoribosyltransferase: APZ15_08035.
  Riboflavin <=> FMN. FMN + H2O <=> Riboflavin + Orthophosphate (R00548, EC 3.1.3.102). Catalysed by FMN hydrolase / 5-amino-6-(5-phospho-D-ribitylamino)uracil phosphatase: APZ15_21480.
